EMBL GEMs Parapedobacter koreensis Jip14: Glutamate metabolism
Organism: Parapedobacter koreensis Jip14
6 reactions and 7 genes.
The model file names no subsystems; reactions are grouped by the subsystem or pathway that their identifiers have in BiGG, VMH, KEGG or MetaCyc, so a group may be only a fragment of its pathway.

reaction | equation | compartment | EC | gene rule | PMID
Glutaminase | L-Glutamine + H2O -> L-Glutamate + Ammonium | periplasm | 6.3.5.5 | WP_090603589.1 | -
Glutamine synthetase | ATP + L-Glutamate + Ammonium -> ADP + L-Glutamine + H+ + Phosphate | cytosol | 6.3.1.2 | WP_090604559.1 | -
Glutaminase | L-Glutamine + H2O -> L-Glutamate + Ammonium | cytosol | 6.3.5.5 | WP_090608884.1 | -
Glutamate dehydrogenase  NAD | L-Glutamate + H2O + NAD+ -> 2-Oxoglutarate + H+ + NADH + Ammonium | cytosol | 1.4.1.4 | WP_090607729.1 | -
Glutamate dehydrogenase (NADP) | L-Glutamate + H2O + NADP+ <-> 2-Oxoglutarate + H+ + NADPH + Ammonium | cytosol | 1.4.1.4 | WP_090604985.1 or WP_090607729.1 | -
Glutamate synthase (NADPH) | 2-Oxoglutarate + L-Glutamine + H+ + NADPH -> 2 L-Glutamate + NADP+ | cytosol | 1.4.1.13 | WP_090603782.1 and WP_090603784.1 | -